Organism: Bos taurus
Category: Metabolite Pathway / Metabolic
Propagated by homology from SMP0018907

## Summary
A triglyceride (TG, triacylglycerol, TAG, or triacylglyceride) is an ester derived from glycerol and three fatty acids. Triglycerides are the main constituents of body fat in humans and other animals, as well as vegetable fat. They are also present in the blood to enable the bidirectional transference of adipose fat and blood glucose from the liver, and are a major component of human skin oils. (Wikipedia) De novo biosynthesis of triglycerides is also known as the phosphatidic acid pathway, and it is mainly associated with the liver and adipose tissue. All membrane-localized enzymes are coloured dark green in the image. First, dihydroxyacetone phosphate (or glycerone phosphate) from glycolysis is used by the cytosolic enzyme glycerol-3-phosphate dehydrogenase [NAD(+)] to synthesize sn-glycerol 3-phosphate. Second, the mitochondrial outer membrane enzyme glycerol-3-phosphate acyltransferase esterifies an acyl-group to the sn-1 position of sn-glycerol 3-phosphate to form 1-acyl-sn-glycerol 3-phosphate (lysophosphatidic acid or LPA). The next three steps are localized to the endoplasmic reticulum membrane. The enzyme 1-acyl-sn-glycerol-3-phosphate acyltransferase converts LPA into phosphatidic acid (1,2-diacyl-sn-glycerol 3-phosphate) by esterifying an acyl-group to the sn-2 position of the glycerol backbone. Next, magnesium-dependent phosphatidate phosphatase catalyzes the conversion of phosphatidic acid into diacylglycerol. Last, the enzyme diacylglycerol O-acyltransferase synthesizes triacylglycerol from diacylglycerol and a fatty acyl-CoA.

## Proteins
Glycerol-3-phosphate dehydrogenase [NAD(+)], cytoplasmic (GPD1, Q5EA88)

## Metabolites
Clupanodonoyl-CoA; Coenzyme A; DG(20:0/15:0/0:0); Dihydroxyacetone phosphate; Eicosanoyl-CoA; Glycerol 3-phosphate; Hydrogen Ion; LysoPA(20:0/0:0); NAD; NADH; PA(20:0/15:0); Pentadecanoyl-CoA; Phosphate; TG(20:0/15:0/22:5(7Z,10Z,13Z,16Z,19Z)); Water

## Reactions among these elements
1. Dihydroxyacetone phosphate + NADH => Glycerol 3-phosphate + NAD; enzyme: Glycerol-3-phosphate dehydrogenase [NAD(+)], cytoplasmic (GPD1)
2. Eicosanoyl-CoA + Glycerol 3-phosphate => Coenzyme A + LysoPA(20:0/0:0); enzyme: Glycerol-3-phosphate acyltransferase (GNPAT)
3. LysoPA(20:0/0:0) + Pentadecanoyl-CoA => Coenzyme A + PA(20:0/15:0); enzyme: 1-Acyl-sn-glycerol-3-phosphate acyltransferase (AGPAT1)
4. PA(20:0/15:0) + Water => DG(20:0/15:0/0:0) + Phosphate; enzyme: Phosphatidate phosphatase
5. DG(20:0/15:0/0:0) + Clupanodonoyl-CoA => TG(20:0/15:0/22:5(7Z,10Z,13Z,16Z,19Z)) + Coenzyme A; enzyme: Diacylglycerol O-acyltransferase

## References
PMID 16305752, PMID 16276094, PMID 11860120, PMID 19393038, PMID 11827942, PMID 12077321

Pathway: De Novo Triacylglycerol Biosynthesis TG(20:0/15:0/22:5(7Z,10Z,13Z,16Z,19Z)) (SMP0152592)